Automatically generated model for Zebrafish-Skin-het - Zebrafish-Skin-het (SimonLammmm/ad-pd-retinoid): Metabolism of xenobiotics by cytochrome P450
Organism: an organism or community that the file does not name
16 reactions.
The model file names no subsystems; reactions are grouped by the subsystem or pathway that their identifiers have in BiGG, VMH, KEGG or MetaCyc, so a group may be only a fragment of its pathway.

- NADPH + O2 + H+ + Npthl c <=> H2O + NADP+ + (1R,2S)-Naphthalene epoxide in the endoplasmic reticulum lumen. naphthalene, NADPH:oxygen oxidoreductase (RH-hydroxylating or -epoxidizing) [endoplasmic reticulum membrane] (EC 1.14.14.1), no gene assigned.
- H2O + (1R,2S)-Naphthalene epoxide <=> 1,2-Dihydronaphthalene-1,2-diol in the endoplasmic reticulum lumen. (1R,2S)-naphthalene 1,2-oxide hydrolase [endoplasmic reticulum membrane] (EC 3.3.2.9), no gene assigned.
- H2O + (1S,2R)-Naphthalene epoxide <=> 1,2-Dihydronaphthalene-1,2-diol in the endoplasmic reticulum lumen. (1S,2R)-naphthalene 1,2-oxide hydrolase [endoplasmic reticulum membrane] (EC 3.3.2.9), no gene assigned.
- NADPH + O2 + H+ + Npthl c <=> H2O + NADP+ + (1S,2R)-Naphthalene epoxide in the endoplasmic reticulum lumen. Naphthalene, NADPH:oxygen oxidoreductase (RH-hydroxylating or -epoxidizing) [endoplasmic reticulum membrane] (EC 1.14.14.1), no gene assigned.
- Aflatoxin B1 dialdehyde <=> 1,2,3,4-Tetrahydro-alpha,7-dihydroxy-beta-(hydroxymethyl)-9-methoxy-3,4-dioxocyclopenta[c][1]benzopyran-6-propanal in the cytoplasm. [cytosol], no gene assigned.
- 1,2,3,4-Tetrahydro-alpha,7-dihydroxy-beta-(hydroxymethyl)-9-methoxy-3,4-dioxocyclopenta[c][1]benzopyran-6-propanal <=> 6-[2,3-Dihydroxy-1-(hydroxymethyl)propyl]-1,2-dihydro-7-hydroxy-9-methoxy-cyclopenta[c][1]benzopyran-3,4-dione in the cytoplasm. [cytosol], no gene assigned.
- alpha-(1,2-Dihydroxyethyl)-1,2,3,4-tetrahydro-7-hydroxy-9-methoxy-3,4-dioxocyclopenta[c][1]benzopyran-6-acetaldehyde <=> 6-[2,3-Dihydroxy-1-(hydroxymethyl)propyl]-1,2-dihydro-7-hydroxy-9-methoxy-cyclopenta[c][1]benzopyran-3,4-dione in the cytoplasm. [cytosol], no gene assigned.
- Aflatoxin B1 dialdehyde <=> alpha-(1,2-Dihydroxyethyl)-1,2,3,4-tetrahydro-7-hydroxy-9-methoxy-3,4-dioxocyclopenta[c][1]benzopyran-6-acetaldehyde in the cytoplasm. [cytosol], no gene assigned.
- NADPH [cytoplasm] + O2 [cytoplasm] + H+ [cytoplasm] + DMBA [cytoplasm] <=> H2O [cytoplasm] + NADP+ [cytoplasm] + 1a,11b-Dihydro-4,9-dimethylbenz[a]anthra[3,4-b]oxirene [membrane]. [endoplasmic reticulum membrane] (EC 1.14.14.1), no gene assigned.
- NADPH [endoplasmic reticulum lumen] + O2 [endoplasmic reticulum lumen] + H+ [endoplasmic reticulum lumen] + DMBA [endoplasmic reticulum lumen] => H2O [endoplasmic reticulum lumen] + NADP+ [endoplasmic reticulum lumen] + 1a,11b-Dihydro-4,9-dimethylbenz[a]anthra[3,4-b]oxirene [membrane]. [endoplasmic reticulum membrane] (EC 1.14.14.1), no gene assigned.
- NADPH + H+ + NNK <=> NADP+ + NNAL in the cytoplasm. carbonyl reductase [cytosol] (EC 1.1.1.184), no gene assigned.
- NADPH + H+ + NNK <=> NADP+ + NNAL in the cytoplasm. carbonyl reductase [endoplasmic reticulum membrane] (EC 1.1.1.146, 1.3.1.20), no gene assigned.
- NADPH [cytoplasm] + O2 [cytoplasm] + H+ [cytoplasm] + DMBA [cytoplasm] <=> H2O [cytoplasm] + NADP+ [cytoplasm] + 12-Methylbenz[a]anthracene-7-methanol [membrane]. [endoplasmic reticulum membrane] (EC 1.14.14.1), no gene assigned.
- NADPH [endoplasmic reticulum lumen] + O2 [endoplasmic reticulum lumen] + H+ [endoplasmic reticulum lumen] + DMBA [endoplasmic reticulum lumen] <=> H2O [endoplasmic reticulum lumen] + NADP+ [endoplasmic reticulum lumen] + 12-Methylbenz[a]anthracene-7-methanol [membrane]. [endoplasmic reticulum membrane] (EC 1.14.14.1), no gene assigned.
- NADPH [cytoplasm] + O2 [cytoplasm] + H+ [cytoplasm] + DMBA [cytoplasm] <=> H2O [cytoplasm] + NADP+ [cytoplasm] + DMBA-5,6-epoxide [membrane]. [endoplasmic reticulum membrane] (EC 1.14.14.1), no gene assigned.
- NADPH [endoplasmic reticulum lumen] + O2 [endoplasmic reticulum lumen] + H+ [endoplasmic reticulum lumen] + DMBA [endoplasmic reticulum lumen] <=> H2O [endoplasmic reticulum lumen] + NADP+ [endoplasmic reticulum lumen] + DMBA-5,6-epoxide [membrane]. [endoplasmic reticulum membrane] (EC 1.14.14.1), no gene assigned.